Reactions with no subsystem in Runella slithyformis (strain ATCC 29530 / DSM 19594 / LMG 11500 / NCIMB 11436 / LSU 4) (part 1 of 7)
Subsystem of Path2Models BMID000000140571, a genome-scale metabolic model of Runella slithyformis (strain ATCC 29530 / DSM 19594 / LMG 11500 / NCIMB 11436 / LSU 4). It holds 860 reactions and 732 genes.

1. Cystathionine L-homocysteine-lyase (deaminating) (MNXR14767_i), EC 4.4.1.8
   H2O + cystathionine ⇌ homocysteine zwitterion + NH4(+) + pyruvate  (intracellular)
   Genes: Runsl_4639
   KEGG R01285

2. RCH2NH2:oxygen oxidoreductase(deaminating)(flavin-containing) (MNXR56686_i), EC 1.4.3.10, 1.4.3.12, 1.4.3.21, 1.4.3.22, 1.4.3.4, 1.4.3.5, 1.4.3.8
   H2O + dioxygen + an alkylamine ⇌ H(+) + NH4(+) + hydrogen peroxide + aldehyde  (intracellular)
   Genes: MetaCyc_GHKZ_3066_MONOMER or MetaCyc_GHKZ_3612_MONOMER or MetaCyc_GHKZ_3613_MONOMER
   KEGG R01853, R06133

3. primary_alcohol:NADP+ oxidoreductase (MNXR14636_i), EC 1.1.1.2, 1.1.1.71
   H(+) + aldehyde + NADPH ⇌ NADP(+) + a primary alcohol  (intracellular)
   Genes: MetaCyc_GHKZ_4875_MONOMER or MetaCyc_GHKZ_262_MONOMER
   KEGG R00625, R07328

4. MNXR61688_i, EC 3.2.1.139
   H2O + alpha-D-glucosiduronic acid ⇌ H(+) + a primary alcohol + D-glucuronate  (intracellular)
   Genes: MetaCyc_GHKZ_2585_MONOMER

5. MNXR61450_i, EC 1.11.1.15
   [protein]-disulfide + H2O + a primary alcohol ⇌ alkyl hydroperoxide + 2 peptidyl-cysteine  (intracellular)
   Genes: MetaCyc_GHKZ_4487_MONOMER or MetaCyc_GHKZ_3683_MONOMER

6. MNXR63926_i, EC 1.11.1.15
   thioredoxin + alkyl hydroperoxide ⇌ thioredoxin disulfide + H2O + a primary alcohol  (intracellular)
   Genes: MetaCyc_GHKZ_4487_MONOMER or MetaCyc_GHKZ_3683_MONOMER

7. phosphate-monoester phosphohydrolase (MNXR56440_i), EC 3.1.3.1, 3.1.3.2
   a primary alcohol + phosphate ⇌ phosphate monoester (0) + H2O  (intracellular)
   Genes: MetaCyc_GHKZ_4910_MONOMER or MetaCyc_GHKZ_5606_MONOMER or MetaCyc_GHKZ_4585_MONOMER
   KEGG R00626

8. alkane,reduced-flavoprotein:oxygen oxidoreductase (RH-hydroxylating) (MNXR59606_i), EC 1.14.14.1
   H2O + an oxidized flavoprotein + a primary alcohol ⇌ a reduced flavoprotein + A + dioxygen  (intracellular)
   Genes: MetaCyc_GHKZ_723_MONOMER
   KEGG R04122

9. MNXR64122_i, EC 1.14.14.1
   5'-hydroxycotinine + H2O + an oxidized flavoprotein ⇌ a reduced flavoprotein + dioxygen + (-)-cotinine  (intracellular)
   Genes: MetaCyc_GHKZ_723_MONOMER

10. MNXR23496_i, EC 1.14.14.1
   H2O + an oxidized flavoprotein + 3,4-dihydroxybenzaldehyde ⇌ a reduced flavoprotein + dioxygen + 4-hydroxybenzaldehyde  (intracellular)
   Genes: MetaCyc_GHKZ_723_MONOMER

11. MNXR23379_i, EC 1.14.14.1
   hydroxyacetone + H2O + an oxidized flavoprotein ⇌ a reduced flavoprotein + acetone + dioxygen  (intracellular)
   Genes: MetaCyc_GHKZ_723_MONOMER

12. MNXR64127_i, EC 1.14.14.1
   N'-hydroxymethyl-norcotinine + H2O + an oxidized flavoprotein ⇌ a reduced flavoprotein + dioxygen + (-)-cotinine  (intracellular)
   Genes: MetaCyc_GHKZ_723_MONOMER

13. MNXR21195_i, EC 1.14.14.1
   H2O + an oxidized flavoprotein + formaldehyde + N-acetylserotonin ⇌ melatonin + a reduced flavoprotein + dioxygen  (intracellular)
   Genes: MetaCyc_GHKZ_723_MONOMER

14. MNXR64120_i, EC 1.14.14.1
   H2O + an oxidized flavoprotein + trans-3-hydroxycotinine ⇌ a reduced flavoprotein + dioxygen + (-)-cotinine  (intracellular)
   Genes: MetaCyc_GHKZ_723_MONOMER

15. MNXR24636_i, EC 1.14.14.1
   H2O + an oxidized flavoprotein + 2'-hydroxynicotine ⇌ (S)-nicotine + a reduced flavoprotein + dioxygen  (intracellular)
   Genes: MetaCyc_GHKZ_723_MONOMER

16. MNXR24689_i, EC 1.14.14.1
   (S)-nicotine + a reduced flavoprotein ⇌ nicotine-Δ1'5'-iminium ion + an oxidized flavoprotein  (intracellular)
   Genes: MetaCyc_GHKZ_723_MONOMER

17. MNXR64130_i, EC 1.14.14.1
   hydroxybupropion + H2O + an oxidized flavoprotein ⇌ a reduced flavoprotein + dioxygen + bupropion  (intracellular)
   Genes: MetaCyc_GHKZ_723_MONOMER

18. MNXR62772_i, EC 1.14.14.1
   D-mannopyranose + H2O + an oxidized flavoprotein ⇌ a reduced flavoprotein + 1,5-anhydro-D-mannitol + dioxygen  (intracellular)
   Genes: MetaCyc_GHKZ_723_MONOMER

19. 1,5-anhydro-D-mannitol:NADP+ oxidoreductase (MNXR8784_i), EC 1.1.1.292
   H(+) + 1,5-anhydro-D-fructose + NADPH ⇌ 1,5-anhydro-D-mannitol + NADP(+)  (intracellular)
   Genes: MetaCyc_GHKZ_2856_MONOMER
   KEGG R08194

20. MNXR62224_i, EC 1.2.1.31
   2 H2O + NADP(+) + L-1-piperideine-6-carboxylate ⇌ H(+) + L-2-aminoadipate + NADPH  (intracellular)
   Genes: MetaCyc_GHKZ_34_MONOMER

21. MNXR23091_i, EC 1.2.1.-
   2 H2O + L-1-piperideine-6-carboxylate + NAD(+) ⇌ H(+) + NADH(2-) + L-2-aminoadipate  (intracellular)

22. 2-Propyn-1-al:NAD+ oxidoreductase (MNXR15207_i), EC 1.2.1.3
   H2O + prop-2-ynal + NAD(+) ⇌ 2 H(+) + NADH(2-) + propynoate  (intracellular)
   Genes: Runsl_0034 or Runsl_2605 or Runsl_2810
   KEGG R02940

23. pyruvate:NAD+ 2-oxidoreductase (CoA-acetylating) (MNXR4132_i), EC 1.2.1.-, 1.2.1.51, 1.2.4.1, 1.8.1.4, 2.3.1.12
   CoA + pyruvate + NAD(+) ⇌ NADH(2-) + CO(2) + acetyl-CoA(4-)  (intracellular)
   Genes: Runsl_0230 or Runsl_0715 or Runsl_1146 or Runsl_3005 or Runsl_5450 or MetaCyc_GHKZ_3028_MONOMER
   KEGG R00209

24. Acetyl-CoA:carbon-dioxide ligase (ADP-forming) (MNXR48676_i), EC 6.4.1.2
   acetyl-CoA(4-) + Carboxybiotin-carboxyl-carrier protein ⇌ malonyl-CoA(5-) + Holo-[carboxylase]  (intracellular)
   Genes: Runsl_1775 or Runsl_2684 or Runsl_2685 or Runsl_4553
   KEGG R04386

25. biotin-carboxyl-carrier-protein:carbon-dioxide ligase (ADP-forming) (MNXR48675_i), EC 6.3.4.14
   ATP + bicarbonate + Holo-[carboxylase] ⇌ Carboxybiotin-carboxyl-carrier protein + ADP + phosphate  (intracellular)
   Genes: Runsl_2684 or Runsl_1775 or Runsl_2685 or Runsl_4553
   KEGG R04385

26. acetyl-CoA:acetoin O-acetyltransferase (MNXR9077_i), EC 2.3.1.190
   H(+) + NADH(2-) + acetyl-CoA(4-) + acetaldehyde ⇌ CoA + acetoin + NAD(+)  (intracellular)
   KEGG R09524

27. 2-Oxoglutarate dehydrogenase complex (MNXR595_i), EC 1.2.1.52, 1.2.4.2, 1.8.1.4, 2.3.1.61
   CoA + 2-oxoglutarate + NAD(+) ⇌ NADH(2-) + CO(2) + succinyl-CoA(5-)  (intracellular)
   Genes: Runsl_1146 or Runsl_3003 or Runsl_3004 or Runsl_3005 or Runsl_4910 or Runsl_4913 or Runsl_5366
   KEGG R08549

28. 2-oxoglutarate:[dihydrolipoyllysine-residue succinyltransferase]-lipoyllysine 2-oxidoreductase (decarboxylating, acceptor-succinylating) (MNXR48458_i), EC 1.2.4.2
   2 H(+) + 2-oxoglutarate + Enzyme N6-(lipoyl)lysine ⇌ CO(2) + [Dihydrolipoyllysine-residue succinyltransferase] S-succinyldihydrolipoyllysine  (intracellular)
   Genes: Runsl_1146 or Runsl_3003 or Runsl_3004 or Runsl_3005 or Runsl_4910 or Runsl_4913 or Runsl_5366
   KEGG R01700

29. RXN-13158.c (MNXR5662_i), EC 1.1.1.85
   NAD(+) + (2R,3S)-3-isopropylmalate(2-) ⇌ NADH(2-) + CO(2) + 4-methyl-2-oxopentanoate  (intracellular)
   Genes: Runsl_0742 or MetaCyc_GHKZ_749_MONOMER
   KEGG R10052

30. MNXR61998_i, EC 1.2.4.4
   H(+) + 4-methyl-2-oxopentanoate + an [apo BCAA dehydrogenase E2 protein] N6-lipoyl-L-lysine ⇌ a [apo BCAA dehydrogenase E2 protein] N6-S-[3-methylbutanoyl]dihydrolipoyl-L-lysine + CO(2)  (intracellular)

31. MNXR61993_i, EC 2.3.1.168
   a [apo BCAA dehydrogenase E2 protein] N6-S-[3-methylbutanoyl]dihydrolipoyl-L-lysine + CoA ⇌ an [apo BCAA dehydrogenase E2 protein] N6-dihydrolipoyl-L-lysine + isovaleryl-CoA  (intracellular)

32. MNXR22918_i, EC 1.8.1.4
   H(+) + NADH(2-) + an [apo BCAA dehydrogenase E2 protein] N6-lipoyl-L-lysine ⇌ an [apo BCAA dehydrogenase E2 protein] N6-dihydrolipoyl-L-lysine + NAD(+)  (intracellular)
   Genes: MetaCyc_GHKZ_1156_MONOMER or MetaCyc_GHKZ_3028_MONOMER

33. MNXR37192_i, EC 2.3.1.168
   2-methylbutanoyl-CoA + an [apo BCAA dehydrogenase E2 protein] N6-dihydrolipoyl-L-lysine ⇌ [lipoamide acyltransferase] N6-S-[2-methylbutanoyl]dihydrolipoyl-L-lysine + CoA  (intracellular)

34. MNXR20554_i, EC 1.2.4.4
   (S)-3-methyl-2-oxovalerate + an [apo BCAA dehydrogenase E2 protein] N6-lipoyl-L-lysine ⇌ [lipoamide acyltransferase] N6-S-[2-methylbutanoyl]dihydrolipoyl-L-lysine + CO(2)  (intracellular)

35. MNXR64046_i, EC 2.3.1.179
   a cis,cis-delta11,23-C42:2-[acp] + a malonyl-[acp] ⇌ a cis,cis-delta13,25-3-oxo-C44:2-[acp] + CO(2) + holo-[acyl-carrier protein]  (intracellular)
   Genes: MetaCyc_GHKZ_732_MONOMER

36. MNXR64031_i, EC 1.1.1.100
   H(+) + a cis,cis-delta13,25-3-oxo-C44:2-[acp] + NADPH ⇌ a cis,cis-delta13,25-3-hydroxyC44:2-[acp] + NADP(+)  (intracellular)
   Genes: MetaCyc_GHKZ_4220_MONOMER or MetaCyc_GHKZ_256_MONOMER or MetaCyc_GHKZ_446_MONOMER or MetaCyc_GHKZ_483_MONOMER or MetaCyc_GHKZ_727_MONOMER or MetaCyc_GHKZ_868_MONOMER or MetaCyc_GHKZ_1131_MONOMER or MetaCyc_GHKZ_1183_MONOMER or MetaCyc_GHKZ_1322_MONOMER or MetaCyc_GHKZ_1421_MONOMER or MetaCyc_GHKZ_1682_MONOMER or MetaCyc_GHKZ_1922_MONOMER or MetaCyc_GHKZ_1939_MONOMER or MetaCyc_GHKZ_2257_MONOMER or MetaCyc_GHKZ_2563_MONOMER or MetaCyc_GHKZ_2586_MONOMER or MetaCyc_GHKZ_2644_MONOMER or MetaCyc_GHKZ_2694_MONOMER or MetaCyc_GHKZ_3153_MONOMER or MetaCyc_GHKZ_3340_MONOMER or MetaCyc_GHKZ_4334_MONOMER or MetaCyc_GHKZ_4784_MONOMER or MetaCyc_GHKZ_4832_MONOMER or MetaCyc_GHKZ_4985_MONOMER or MetaCyc_GHKZ_5032_MONOMER or MetaCyc_GHKZ_6023_MONOMER or MetaCyc_GHKZ_5736_MONOMER

37. MNXR20300_i, EC 1.3.1.34
   H(+) + trans-Δ2, cis-Δ4-decadienoyl-CoA + NADPH ⇌ NADP(+) + trans-dec-2-enoyl-CoA  (intracellular)
   Genes: MetaCyc_GHKZ_4357_MONOMER

38. RXN-14050
   1-pyrroline-3-hydroxy-5-carboxylate + NADP(+) + 2 H2O ⇌ NADPH + H(+) + 4-hydroxy-L-glutamate: C5H8NO5  (intracellular)
   Genes: MetaCyc_GHKZ_1492_MONOMER

39. MNXR63883_i, EC 1.1.1.91
   H(+) + NADPH + 4-nitrobenzaldehyde ⇌ NADP(+) + 4-nitrobenzyl alcohol  (intracellular)
   Genes: MetaCyc_GHKZ_5311_MONOMER

40. MNXR61881_i, EC 1.1.1.91
   H(+) + an aromatic aldehyde + NADPH ⇌ phenol + NADP(+)  (intracellular)
   Genes: MetaCyc_GHKZ_5311_MONOMER

41. R03979 (MNXR15511_i), EC 3.1.8.1
   H2O + aryl dialkyl phosphate ⇌ phenol + dialkyl phosphate  (intracellular)
   Genes: MetaCyc_GHKZ_1760_MONOMER or MetaCyc_GHKZ_4780_MONOMER
   KEGG R03979

42. aryl-sulfate sulfohydrolase (MNXR59230_i), EC 3.1.6.1
   H(+) + phenol + sulfate ⇌ aryl sulfate + H2O  (intracellular)
   Genes: MetaCyc_GHKZ_158_MONOMER or MetaCyc_GHKZ_800_MONOMER or MetaCyc_GHKZ_2595_MONOMER or MetaCyc_GHKZ_3099_MONOMER or MetaCyc_GHKZ_4271_MONOMER or MetaCyc_GHKZ_4247_MONOMER
   KEGG R01243

43. phenyl acetate acetylhydrolase (MNXR35585_i), EC 3.1.1.2
   H2O + phenyl acetate ⇌ H(+) + acetate + phenol  (intracellular)
   Genes: MetaCyc_GHKZ_5416_MONOMER
   KEGG R01241, R07342

44. O3-acetyl-L-serine:thiosulfate 2-amino-2-carboxyethyltransferase (reducing, L-cysteine-forming) (MNXR15807_i), EC 2.5.1.47, 2.5.1.49, 4.2.99.8
   H(+) + thioredoxin + trioxidosulfanidosulfate(1-) + O-acetyl-L-serine zwitterion ⇌ thioredoxin disulfide + acetate + L-cysteine zwitterion + HSO(3)(-)  (intracellular)
   Genes: Runsl_0843 or Runsl_5387
   KEGG R04859

45. citrate oxaloacetate-lyase (forming acetate from the pro-S carboxymethyl group of citrate) (MNXR1171_i), EC 4.1.3.6
   citrate ⇌ acetate + oxaloacetate  (intracellular)
   Genes: Runsl_5576
   KEGG R00362

46. MNXR62832_i, EC 3.1.1.53
   H2O + N-acetyl-9-O-acetylneuraminate ⇌ H(+) + acetate + N-acetylneuraminate  (intracellular)
   Genes: MetaCyc_GHKZ_17_MONOMER

47. MNXR62831_i, EC 3.1.1.53
   H2O + N-acetyl-4-O-acetylneuraminate ⇌ H(+) + acetate + N-acetylneuraminate  (intracellular)
   Genes: MetaCyc_GHKZ_17_MONOMER

48. MNXR62044_i, EC 2.5.1.56
   H2O + N-acetyl-alpha-D-mannosamine + phosphoenolpyruvate ⇌ phosphate + N-acetylneuraminate  (intracellular)
   Genes: MetaCyc_GHKZ_2350_MONOMER or MetaCyc_GHKZ_4741_MONOMER

49. MNXR63849_i, EC 2.7.7.43
   H(+) + diphosphate(3-) + CMP-N-acetyl-beta-neuraminate ⇌ CTP(3-) + N-acetylneuraminate  (intracellular)
   Genes: MetaCyc_GHKZ_2349_MONOMER

50. MNXR63932_i, EC 2.7.7.41
   H(+) + a 1,2-diacylglycerol-3-phosphate + CTP(3-) ⇌ diphosphate(3-) + a CDP-2,3,4-saturated-diacylglycerol  (intracellular)
   Genes: MetaCyc_GHKZ_3035_MONOMER

51. MNXR62641_i, EC 2.5.1.3
   2 H(+) + 2-Methyl-4-amino-5-hydroxymethylpyrimidine diphosphate + (R,Z)- 2-(2-carboxy-4-methylthiazol-5(2H)-ylidene)ethyl phosphate ⇌ diphosphate(3-) + CO(2) + thiamine(1+) monophosphate(2-)  (intracellular)

52. MNXR64060_i, EC 2.3.1.179
   a cis,cis-delta13,25-C44:2-[acp] + a malonyl-[acp] ⇌ a cis,cis-delta15,27-3-oxo-C46:2-[acp] + CO(2) + holo-[acyl-carrier protein]  (intracellular)
   Genes: MetaCyc_GHKZ_732_MONOMER

53. MNXR64065_i, EC 1.1.1.100
   H(+) + a cis,cis-delta15,27-3-oxo-C46:2-[acp] + NADPH ⇌ a cis,cis-delta15,27-3-hydroxyC46:2-[acp] + NADP(+)  (intracellular)
   Genes: MetaCyc_GHKZ_4220_MONOMER or MetaCyc_GHKZ_256_MONOMER or MetaCyc_GHKZ_446_MONOMER or MetaCyc_GHKZ_483_MONOMER or MetaCyc_GHKZ_727_MONOMER or MetaCyc_GHKZ_868_MONOMER or MetaCyc_GHKZ_1131_MONOMER or MetaCyc_GHKZ_1183_MONOMER or MetaCyc_GHKZ_1322_MONOMER or MetaCyc_GHKZ_1421_MONOMER or MetaCyc_GHKZ_1682_MONOMER or MetaCyc_GHKZ_1922_MONOMER or MetaCyc_GHKZ_1939_MONOMER or MetaCyc_GHKZ_2257_MONOMER or MetaCyc_GHKZ_2563_MONOMER or MetaCyc_GHKZ_2586_MONOMER or MetaCyc_GHKZ_2644_MONOMER or MetaCyc_GHKZ_2694_MONOMER or MetaCyc_GHKZ_3153_MONOMER or MetaCyc_GHKZ_3340_MONOMER or MetaCyc_GHKZ_4334_MONOMER or MetaCyc_GHKZ_4784_MONOMER or MetaCyc_GHKZ_4832_MONOMER or MetaCyc_GHKZ_4985_MONOMER or MetaCyc_GHKZ_5032_MONOMER or MetaCyc_GHKZ_6023_MONOMER or MetaCyc_GHKZ_5736_MONOMER

54. Secondary alcohol:NADP+ oxidoreductase (MNXR7089_i), EC 1.1.1.184
   H(+) + NADPH + ketone ⇌ a secondary alcohol + NADP(+)  (intracellular)
   Genes: MetaCyc_GHKZ_4336_MONOMER
   KEGG R03557

55. Secondary_alcohol:NAD+ oxidoreductase (MNXR8926_i), EC 1.1.1.1, 1.1.1.-
   H(+) + NADH(2-) + ketone ⇌ a secondary alcohol + NAD(+)  (intracellular)
   Genes: MetaCyc_GHKZ_4875_MONOMER
   KEGG R00624

56. L-Histidinol:NAD+ oxidoreductase (MNXR2968_i), EC 1.1.1.23
   3 H(+) + 2 NADH(2-) + L-histidine zwitterion ⇌ L-histidinol(1+) + H2O + 2 NAD(+)  (intracellular)
   Genes: Runsl_3810 or MetaCyc_GHKZ_484_MONOMER or MetaCyc_GHKZ_3839_MONOMER
   KEGG R01158

57. MNXR62675_i, EC 1.2.1.-
   H(+) + NADH(2-) + propanoyl-CoA ⇌ CoA + NAD(+) + propanal  (intracellular)

58. MNXR21907_i, EC 1.1.1.14
   H(+) + NADH(2-) + keto-D-fructose ⇌ D-glucitol + NAD(+)  (intracellular)
   Genes: MetaCyc_GHKZ_505_MONOMER or MetaCyc_GHKZ_4821_MONOMER

59. MNXR62045_i, EC 1.6.5.3
   5 H(+) + NADH(2-) + L-glutamine residue ⇌ 4 H(+) + an ubiquinol + NAD(+)  (intracellular)
   Genes: MetaCyc_GHKZ_5551_MONOMER or MetaCyc_GHKZ_5564_MONOMER or MetaCyc_GHKZ_3316_MONOMER or MetaCyc_GHKZ_3747_MONOMER

60. MNXR64189_i, EC 1.3.5.1
   succinate(2-) + L-glutamine residue ⇌ an ubiquinol + fumarate(2-)  (intracellular)
   Genes: MetaCyc_GHKZ_4767_MONOMER

61. MNXR63984_i
   H(+) + an ubiquinol + (S)-1-pyrroline-5-carboxylate ⇌ L-proline + L-glutamine residue  (intracellular)
   Genes: MetaCyc_GHKZ_1953_MONOMER

62. MNXR63912_i, EC 1.6.5.3, 1.6.5.9
   H(+) + NADH(2-) + L-glutamine residue ⇌ an ubiquinol + NAD(+)  (intracellular)
   Genes: MetaCyc_GHKZ_5551_MONOMER or MetaCyc_GHKZ_5564_MONOMER

63. MNXR61961_i, EC 1.1.5.2
   beta-D-glucose + L-glutamine residue ⇌ an ubiquinol + D-glucono-1,5-lactone  (intracellular)
   Genes: MetaCyc_GHKZ_212_MONOMER or MetaCyc_GHKZ_4860_MONOMER or MetaCyc_GHKZ_2830_MONOMER or MetaCyc_GHKZ_5064_MONOMER or MetaCyc_GHKZ_5542_MONOMER

64. MNXR63900_i, EC 1.1.5.3
   L-glutamine residue + sn-glycerol 3-phosphate(2-) ⇌ an ubiquinol + glycerone phosphate  (intracellular)

65. MNXR63940_i, EC 1.7.99.4
   nitrite + H2O + L-glutamine residue ⇌ an ubiquinol + nitrate  (intracellular)
   Genes: MetaCyc_GHKZ_1679_MONOMER or MetaCyc_GHKZ_3897_MONOMER

66. MNXR62271_i, EC 1.1.5.5
   ethanol + L-glutamine residue ⇌ an ubiquinol + acetaldehyde  (intracellular)
   Genes: MetaCyc_GHKZ_4875_MONOMER

67. MNXR63948_i, EC 1.3.5.2, 1.3.99.11
   (S)-dihydroorotate + L-glutamine residue ⇌ an ubiquinol + orotate  (intracellular)
   Genes: MetaCyc_GHKZ_1325_MONOMER

68. MNXR61449_i, EC 1.10.2.2
   2 a reduced c-type cytochrome + L-glutamine residue ⇌ an ubiquinol + 2 ferricytochrome c  (intracellular)

69. MNXR62051_i, EC 1.7.2.1
   H2O + nitric oxide + ferricytochrome c ⇌ 2 H(+) + nitrite + a reduced c-type cytochrome  (intracellular)

70. MNXR62050_i, EC 1.7.2.5
   H2O + 2 ferricytochrome c + dinitrogen oxide ⇌ 2 H(+) + 2 a reduced c-type cytochrome + 2 nitric oxide  (intracellular)

71. MNXR61915_i, EC 1.11.1.5
   2 H2O + 2 ferricytochrome c ⇌ 2 a reduced c-type cytochrome + hydrogen peroxide  (intracellular)
   Genes: MetaCyc_GHKZ_1338_MONOMER or MetaCyc_GHKZ_2907_MONOMER

72. MNXR61914_i, EC 1.9.3.1
   2 H2O + 4 ferricytochrome c ⇌ 4 a reduced c-type cytochrome + dioxygen  (intracellular)
   Genes: MetaCyc_GHKZ_71_MONOMER or MetaCyc_GHKZ_2991_MONOMER or MetaCyc_GHKZ_2992_MONOMER or MetaCyc_GHKZ_2995_MONOMER or MetaCyc_GHKZ_2996_MONOMER or MetaCyc_GHKZ_5294_MONOMER

73. MNXR61999_i, EC 1.1.2.3
   (S)-lactate + 2 ferricytochrome c ⇌ 2 a reduced c-type cytochrome + pyruvate  (intracellular)
   Genes: MetaCyc_GHKZ_3342_MONOMER

74. MNXR63083_i, EC 1.7.2.-
   3 H(+) + a reduced c-type cytochrome + nitric oxide ⇌ ferricytochrome c + hydroxylamine  (intracellular)

75. MNXR61920_i, EC 1.1.2.4
   2 H(+) + 2 a reduced c-type cytochrome + pyruvate ⇌ 2 ferricytochrome c + (R)-lactate  (intracellular)
   Genes: MetaCyc_GHKZ_970_MONOMER or MetaCyc_GHKZ_1028_MONOMER or MetaCyc_GHKZ_4485_MONOMER

76. MNXR62554_i, EC 1.7.2.4
   H2O + 2 ferricytochrome c + dinitrogen ⇌ 2 H(+) + 2 a reduced c-type cytochrome + dinitrogen oxide  (intracellular)
   Genes: MetaCyc_GHKZ_111_MONOMER

77. MNXR62553_i, EC 1.7.5.2
   H2O + dinitrogen oxide + a menaquinone ⇌ 2 nitric oxide + a menaquinol  (intracellular)

78. MNXR52452_i, EC 1.1.5.4
   a menaquinol + oxaloacetate ⇌ a menaquinone + (S)-malate  (intracellular)

79. MNXR52112_i, EC 1.3.5.4
   succinate(2-) + a menaquinone ⇌ a menaquinol + fumarate(2-)  (intracellular)
   Genes: MetaCyc_GHKZ_2664_MONOMER or MetaCyc_GHKZ_3903_MONOMER or MetaCyc_GHKZ_4781_MONOMER or MetaCyc_GHKZ_5435_MONOMER

80. MNXR63934_i, EC 1.3.5.3
   protoporphyrinogen(2-) + 3 a menaquinone ⇌ 3 a menaquinol + Protoporphyrin  (intracellular)

81. MNXR63898_i, EC 1.12.99.6
   2 H(+) + H2 + a menaquinone ⇌ 2 H(+) + a menaquinol  (intracellular)
   Genes: MetaCyc_GHKZ_5706_MONOMER

82. succinate:acceptor oxidoreductase (MNXR56677_i), EC 1.3.99.1
   AH2 + fumarate(2-) ⇌ succinate(2-) + an oxidized electron acceptor  (intracellular)
   Genes: Runsl_4723 or Runsl_4724 or Runsl_4725 or MetaCyc_GHKZ_2664_MONOMER or MetaCyc_GHKZ_3903_MONOMER or MetaCyc_GHKZ_4767_MONOMER or MetaCyc_GHKZ_4781_MONOMER or MetaCyc_GHKZ_5435_MONOMER or MetaCyc_GHKZ_4766_MONOMER
   KEGG R00412

83. MNXR62089_i, EC 1.1.99.-
   octan-1-ol + an oxidized electron acceptor ⇌ AH2 + octanal  (intracellular)
   Genes: MetaCyc_GHKZ_621_MONOMER

84. MNXR57578_i, EC 4.1.99.19
   2 H(+) + 2-iminoacetate + 5'-deoxyadenosine + L-methionine zwitterion + 4-methylphenol + an oxidized electron acceptor ⇌ S-adenosyl-L-methionine + AH2 + L-tyrosine zwitterion  (intracellular)

85. D-Gluconate:acceptor 2-oxidoreductase (MNXR56657_i), EC 1.1.99.3
   AH2 + 2-dehydro-D-gluconate ⇌ D-gluconate + an oxidized electron acceptor  (intracellular)
   Genes: MetaCyc_GHKZ_4006_MONOMER
   KEGG R01742

86. (R)-2-hydroxy-acid:acceptor 2-oxidoreductase (MNXR56597_i), EC 1.1.99.6
   pyruvate + AH2 ⇌ (R)-lactate + an oxidized electron acceptor  (intracellular)
   Genes: MetaCyc_GHKZ_73_MONOMER or MetaCyc_GHKZ_3229_MONOMER
   KEGG R00297

87. MNXR63686_i, EC 1.1.1.-
   H(+) + 2-dehydro-L-idonate + AH2 ⇌ L-sorbosone 2,6-lactone + H2O + an oxidized electron acceptor  (intracellular)
   Genes: MetaCyc_GHKZ_2736_MONOMER or MetaCyc_GHKZ_4506_MONOMER

88. MNXR63616_i
   L-xylo-hexos-2-ulose ⇌ L-sorbosone 2,6-lactone  (intracellular)

89. MNXR63618_i
   H(+) + ascorbate + AH2 ⇌ L-sorbosone 1,4-lactone + an oxidized electron acceptor  (intracellular)
   Genes: MetaCyc_GHKZ_2736_MONOMER or MetaCyc_GHKZ_4506_MONOMER

90. MNXR63617_i
   L-xylo-hexos-2-ulose ⇌ L-sorbosone 1,4-lactone  (intracellular)

91. NADPH:acceptor oxidoreductase (MNXR56260_i), EC 1.6.99.1, 1.6.99.6
   H(+) + NADPH + an oxidized electron acceptor ⇌ AH2 + NADP(+)  (intracellular)
   Genes: MetaCyc_GHKZ_2945_MONOMER
   KEGG R00282

92. MNXR63676_i
   AH2 + benzoylsuccinyl-CoA ⇌ 2-carboxymethyl-3-hydroxyphenylpropionyl-CoA + an oxidized electron acceptor  (intracellular)
   Genes: MetaCyc_GHKZ_1764_MONOMER

93. MNXR61456_i, EC 1.14.19.2
   2 H2O + an oleoyl-[acp] + an oxidized electron acceptor ⇌ AH2 + dioxygen + a stearoyl-[acp]  (intracellular)
   Genes: MetaCyc_GHKZ_2514_MONOMER

94. MNXR62680_i, EC 1.3.99.-
   AH2 + (2E)-3-[(3aS,4S,5R,7aS)-5-hydroxy-7a-methyl-1-oxo-octahydro-1H-inden-4-yl]prop-2-enoyl-CoA ⇌ 5-hydroxy-3-[(3aS,4S,5R,7aS)-7a-methyl-1,5-dioxo-octahydro-1H-inden-4-yl]propanoyl-CoA + an oxidized electron acceptor  (intracellular)

95. MNXR22342_i, EC 1.1.1.145
   H(+) + NADPH + 3-[(3aS,4S,7aS)-7a-methyl-1,5-dioxo-octahydro-1H-inden-4-yl]propanoyl-CoA ⇌ 5-hydroxy-3-[(3aS,4S,5R,7aS)-7a-methyl-1,5-dioxo-octahydro-1H-inden-4-yl]propanoyl-CoA + NADP(+)  (intracellular)

96. MNXR24381_i, EC 1.3.1.-
   a (1'-hydroxy-3',5'-dioxo-2'-(3''-oxobutanoyl)cyclohexyl)-3,5-dioxohexanethioate-[PKS-acp] + NADPH ⇌ a (1',5'-dihydroxy-3'-oxo-2'-(3''-oxobutanoyl)cyclohexyl)-3,5-dioxohexanethioate-[PKS-acp] + NADP(+)  (intracellular)
   Genes: MetaCyc_GHKZ_1417_MONOMER or MetaCyc_GHKZ_1658_MONOMER or MetaCyc_GHKZ_3679_MONOMER or MetaCyc_GHKZ_5668_MONOMER

97. RXN-14014
   (4S)-4-hydroxy-2,3,4,5-tetrahydro-(2S)-dipicolinate + NADPH + H(+) ⇌ (S)-2,3,4,5-tetrahydrodipicolinate(2-) + NADP(+) + H2O  (intracellular)
   Genes: MetaCyc_GHKZ_5658_MONOMER

98. MNXR20967_i, EC 1.3.1.10
   H(+) + a trans-Δ3-cis-Δ7-tetradecenoyl-[acp] + NADPH ⇌ a cis-Δ7-tetradecenoyl-[acp] + NADP(+)  (intracellular)

99. MNXR37316_i, EC 2.3.1.41
   a 3-oxo-cis-Δ9-hexadecenoyl-[acp] + CO(2) + holo-[acyl-carrier protein] ⇌ a cis-Δ7-tetradecenoyl-[acp] + a malonyl-[acp]  (intracellular)
   Genes: MetaCyc_GHKZ_2709_MONOMER

100. MNXR64087_i, EC 2.3.1.179
   a cis,cis-delta17,29-C48:2-[acp] + a malonyl-[acp] ⇌ a cis,cis-delta19,31-3-oxo-C50:2-[acp] + CO(2) + holo-[acyl-carrier protein]  (intracellular)
   Genes: MetaCyc_GHKZ_732_MONOMER

101. MNXR64091_i, EC 1.1.1.100
   H(+) + a cis,cis-delta19,31-3-oxo-C50:2-[acp] + NADPH ⇌ a cis,cis-delta19,31-3-hydroxyC50:2-[acp] + NADP(+)  (intracellular)
   Genes: MetaCyc_GHKZ_4220_MONOMER or MetaCyc_GHKZ_256_MONOMER or MetaCyc_GHKZ_446_MONOMER or MetaCyc_GHKZ_483_MONOMER or MetaCyc_GHKZ_727_MONOMER or MetaCyc_GHKZ_868_MONOMER or MetaCyc_GHKZ_1131_MONOMER or MetaCyc_GHKZ_1183_MONOMER or MetaCyc_GHKZ_1322_MONOMER or MetaCyc_GHKZ_1421_MONOMER or MetaCyc_GHKZ_1682_MONOMER or MetaCyc_GHKZ_1922_MONOMER or MetaCyc_GHKZ_1939_MONOMER or MetaCyc_GHKZ_2257_MONOMER or MetaCyc_GHKZ_2563_MONOMER or MetaCyc_GHKZ_2586_MONOMER or MetaCyc_GHKZ_2644_MONOMER or MetaCyc_GHKZ_2694_MONOMER or MetaCyc_GHKZ_3153_MONOMER or MetaCyc_GHKZ_3340_MONOMER or MetaCyc_GHKZ_4334_MONOMER or MetaCyc_GHKZ_4784_MONOMER or MetaCyc_GHKZ_4832_MONOMER or MetaCyc_GHKZ_4985_MONOMER or MetaCyc_GHKZ_5032_MONOMER or MetaCyc_GHKZ_6023_MONOMER or MetaCyc_GHKZ_5736_MONOMER

102. MNXR20971_i, EC 1.3.1.10
   H(+) + a trans-Δ3-cis-Δ9-hexadecenoyl-[acp] + NADPH ⇌ NADP(+) + a palmitoleoyl-[acp]  (intracellular)

103. MNXR36778_i, EC 2.3.1.179
   a 3-oxo-cis-vaccenoyl-[acp] + CO(2) + holo-[acyl-carrier protein] ⇌ a palmitoleoyl-[acp] + a malonyl-[acp]  (intracellular)
   Genes: MetaCyc_GHKZ_732_MONOMER

104. MNXR37888_i, EC 3.1.2.14
   H2O + a palmitoleoyl-[acp] ⇌ H(+) + holo-[acyl-carrier protein] + palmitoleate  (intracellular)

105. MNXR64055_i, EC 2.3.1.179
   a cis,cis-delta17,35-C54:2-[acp] + a malonyl-[acp] ⇌ a cis,cis-delta19,37-3-oxo-C56:2-[acp] + CO(2) + holo-[acyl-carrier protein]  (intracellular)
   Genes: MetaCyc_GHKZ_732_MONOMER

106. MNXR64059_i, EC 1.1.1.100
   H(+) + a cis,cis-delta19,37-3-oxo-C56:2-[acp] + NADPH ⇌ a cis,cis-delta19,37-3-hydroxy-C56:2-[acp] + NADP(+)  (intracellular)
   Genes: MetaCyc_GHKZ_4220_MONOMER or MetaCyc_GHKZ_256_MONOMER or MetaCyc_GHKZ_446_MONOMER or MetaCyc_GHKZ_483_MONOMER or MetaCyc_GHKZ_727_MONOMER or MetaCyc_GHKZ_868_MONOMER or MetaCyc_GHKZ_1131_MONOMER or MetaCyc_GHKZ_1183_MONOMER or MetaCyc_GHKZ_1322_MONOMER or MetaCyc_GHKZ_1421_MONOMER or MetaCyc_GHKZ_1682_MONOMER or MetaCyc_GHKZ_1922_MONOMER or MetaCyc_GHKZ_1939_MONOMER or MetaCyc_GHKZ_2257_MONOMER or MetaCyc_GHKZ_2563_MONOMER or MetaCyc_GHKZ_2586_MONOMER or MetaCyc_GHKZ_2644_MONOMER or MetaCyc_GHKZ_2694_MONOMER or MetaCyc_GHKZ_3153_MONOMER or MetaCyc_GHKZ_3340_MONOMER or MetaCyc_GHKZ_4334_MONOMER or MetaCyc_GHKZ_4784_MONOMER or MetaCyc_GHKZ_4832_MONOMER or MetaCyc_GHKZ_4985_MONOMER or MetaCyc_GHKZ_5032_MONOMER or MetaCyc_GHKZ_6023_MONOMER or MetaCyc_GHKZ_5736_MONOMER

107. MNXR20331_i, EC 1.3.1.10
   H(+) + a trans-2-enoyl-[acyl-carrier protein] + NADPH ⇌ NADP(+) + a 2,3,4-saturated fatty acyl-[acp]  (intracellular)

108. MNXR20330_i, EC 1.3.1.9
   H(+) + NADH(2-) + a trans-2-enoyl-[acyl-carrier protein] ⇌ a 2,3,4-saturated fatty acyl-[acp] + NAD(+)  (intracellular)
   Genes: MetaCyc_GHKZ_5231_MONOMER

109. MNXR36837_i, EC 2.3.1.41
   CO(2) + a 3-oxoacyl-[acp] + holo-[acyl-carrier protein] ⇌ a 2,3,4-saturated fatty acyl-[acp] + a malonyl-[acp]  (intracellular)
   Genes: MetaCyc_GHKZ_2709_MONOMER

110. MNXR64023_i, EC 2.3.1.179
   a cis,cis-delta7,19-C38:2-[acp] + a malonyl-[acp] ⇌ a cis,cis-delta9,21-3-oxo-C40:2-[acp] + CO(2) + holo-[acyl-carrier protein]  (intracellular)
   Genes: MetaCyc_GHKZ_732_MONOMER

111. MNXR64037_i, EC 1.1.1.100
   H(+) + a cis,cis-delta9,21-3-oxo-C40:2-[acp] + NADPH ⇌ a cis,cis-delta9,21-3-hydroxyC40:2-[acp] + NADP(+)  (intracellular)
   Genes: MetaCyc_GHKZ_4220_MONOMER or MetaCyc_GHKZ_256_MONOMER or MetaCyc_GHKZ_446_MONOMER or MetaCyc_GHKZ_483_MONOMER or MetaCyc_GHKZ_727_MONOMER or MetaCyc_GHKZ_868_MONOMER or MetaCyc_GHKZ_1131_MONOMER or MetaCyc_GHKZ_1183_MONOMER or MetaCyc_GHKZ_1322_MONOMER or MetaCyc_GHKZ_1421_MONOMER or MetaCyc_GHKZ_1682_MONOMER or MetaCyc_GHKZ_1922_MONOMER or MetaCyc_GHKZ_1939_MONOMER or MetaCyc_GHKZ_2257_MONOMER or MetaCyc_GHKZ_2563_MONOMER or MetaCyc_GHKZ_2586_MONOMER or MetaCyc_GHKZ_2644_MONOMER or MetaCyc_GHKZ_2694_MONOMER or MetaCyc_GHKZ_3153_MONOMER or MetaCyc_GHKZ_3340_MONOMER or MetaCyc_GHKZ_4334_MONOMER or MetaCyc_GHKZ_4784_MONOMER or MetaCyc_GHKZ_4832_MONOMER or MetaCyc_GHKZ_4985_MONOMER or MetaCyc_GHKZ_5032_MONOMER or MetaCyc_GHKZ_6023_MONOMER or MetaCyc_GHKZ_5736_MONOMER

112. MNXR62701_i
   H(+) + NADPH + selenodiglutathione(2-) ⇌ H(+) + NADP(+) + glutathione + glutathioselenol(1-)  (intracellular)

113. MNXR62703_i
   H(+) + NADPH + glutathioselenol(1-) ⇌ NADP(+) + glutathione + hydrogen selenide  (intracellular)

114. MNXR62674_i, EC 1.8.4.9
   3 H(+) + selenous acid + AMP + glutathione disulfide(2-) ⇌ 2 H(+) + adenosine 5'-phosphoselenate + 2 glutathione  (intracellular)

115. MNXR24790_i
   elemental sulfur + glutathione ⇌ S-sulfanylglutathionate(1-)  (intracellular)

116. MNXR37333_i
   2 H(+) + 2 S-sulfanylglutathionate(1-) ⇌ bisorganyltrisulfane + hydrogen sulfide  (intracellular)

117. MNXR37787_i
   H(+) + poly(sulfide) macromolecule ⇌ elemental sulfur + hydrogen sulfide  (intracellular)

118. MNXR63485_i, EC 1.97.1.3
   AH2 + poly(sulfide) macromolecule ⇌ poly(sulfide) macromolecule + hydrogen sulfide + an oxidized electron acceptor  (intracellular)
   Genes: MetaCyc_GHKZ_2987_MONOMER

119. NADH:acceptor oxidoreductase (MNXR56309_i), EC 1.6.99.3, 1.6.99.5
   H(+) + NADH(2-) + an oxidized electron acceptor ⇌ AH2 + NAD(+)  (intracellular)
   Genes: MetaCyc_GHKZ_794_MONOMER or MetaCyc_GHKZ_1429_MONOMER or MetaCyc_GHKZ_1721_MONOMER or MetaCyc_GHKZ_2312_MONOMER or MetaCyc_GHKZ_2340_MONOMER or MetaCyc_GHKZ_2341_MONOMER or MetaCyc_GHKZ_2342_MONOMER or MetaCyc_GHKZ_3760_MONOMER or MetaCyc_GHKZ_5219_MONOMER or MetaCyc_GHKZ_5220_MONOMER or MetaCyc_GHKZ_5556_MONOMER or MetaCyc_GHKZ_5558_MONOMER or MetaCyc_GHKZ_5559_MONOMER or MetaCyc_GHKZ_5560_MONOMER or MetaCyc_GHKZ_5561_MONOMER or MetaCyc_GHKZ_5562_MONOMER or MetaCyc_GHKZ_5563_MONOMER
   KEGG R00281